Phosphatidylcholine/Phosphatidylethanolamine Biosynthesis PC(i-15:0/18:3(9Z,12Z,15Z)) | PE(i-15:0/18:3(9Z,12Z,15Z)) (SMP0100148, PW101175)

Organism: Caenorhabditis elegans
Category: Metabolite Pathway / Metabolic

Summary:
Phosphatidylcholines (PC) are a class of phospholipids that incorporate a phosphocholine headgroup into a diacylglycerol backbone. They are the most abundant phospholipid in eukaryotic cell membranes and has both structural and signalling roles. In eukaryotes, there exist two phosphatidylcholine biosynthesis pathways: the Kennedy pathway and the methylation pathway. The Kennedy pathway begins with the direct phosphorylation of free choline into phosphocholine followed by conversion into CDP-choline and subsequently phosphatidylcholine. It is the major synthesis route in animals. In the visualization, all enzymes that are dark green in colour are membrane-localized. The first reaction of the Kennedy pathway involves the cytosol-localized enzyme choline/ethanolamine kinase catalyzing the conversion of choline into phosphocholine. Second, choline-phosphate cytidylyltransferase, localized to the endoplasmic reticulum membrane, catalyzes the conversion of phosphocholine to CDP-choline. Last, choline/ethanolaminephosphotransferase catalyzes phosphatidylcholine biosynthesis from CDP-choline. It requires either magnesium or manganese ions as cofactors. A parallel Kennedy pathway forms phosphatidylethanolamine from ethanolamine. Phosphatidylethanolamines (PE) are a class of phospholipids that incorporate a phosphoric acid headgroup into a diacylglycerol backbone. They are the second most abundant phospholipid in eukaryotic cell membranes, and contrary to phosphatidylcholine, they are concentrated with phosphatidylserine in the cell membrane's inner leaflet. Phosphatidylethanolamine is also synthesized from phosphatidylserine at the mitochondrial inner membrane by phosphatidylserine decarboxylase. Phosphatidylserine, itself, is synthesized using a base-exchange reaction with phosphatidylcholine. This reaction is catalyzed by phosphatidylserine synthase which is located in the endoplasmic reticulum membrane.

Steps:
1. Ethanolamine + Adenosine triphosphate => Adenosine diphosphate + Hydrogen Ion + O-Phosphoethanolamine; catalysed by Putative choline kinase B3 (ckb-3); EC 2.7.1.82
2. Cytidine triphosphate + O-Phosphoethanolamine => CDP-Ethanolamine + Pyrophosphate; catalysed by Phosphocholine CYtidylylTransferase (pcyt-2.1); EC 2.7.7.14
3. DG(i-15:0/18:3(9Z,12Z,15Z)/0:0) + CDP-Ethanolamine => Cytidine monophosphate + PE(i-15:0/18:3(9Z,12Z,15Z)); catalysed by Choline/EthanolaminePhosphoTransferase (cept-1)
4. Transport: PE(i-15:0/18:3(9Z,12Z,15Z)) [Endoplasmic Reticulum Membrane] => PE(i-15:0/18:3(9Z,12Z,15Z)) [Mitochondrial Inner Membrane]
5. Transport: PS(i-15:0/18:3(9Z,12Z,15Z)) [Endoplasmic Reticulum Membrane] => PS(i-15:0/18:3(9Z,12Z,15Z)) [Mitochondrial Inner Membrane]
6. PS(i-15:0/18:3(9Z,12Z,15Z)) => PE(i-15:0/18:3(9Z,12Z,15Z)) + Carbon dioxide; catalysed by Phosphatidylserine decarboxylase proenzyme, mitochondrial (psd-1)
7. L-Serine + PC(i-15:0/18:3(9Z,12Z,15Z)) => Choline + PS(i-15:0/18:3(9Z,12Z,15Z)); catalysed by PhosphatidylSerine SYnthase (pssy-1); EC 2.7.8.-
8. Choline + Adenosine triphosphate => Adenosine diphosphate + Phosphorylcholine; catalysed by Putative choline kinase B3 (ckb-3)
9. Cytidine triphosphate + Phosphorylcholine => CDP-Choline + Pyrophosphate; catalysed by Putative choline-phosphate cytidylyltransferase (pcyt-1); EC 2.7.7.15
10. DG(i-15:0/18:3(9Z,12Z,15Z)/0:0) + CDP-Choline => Cytidine monophosphate + Hydrogen Ion + PC(i-15:0/18:3(9Z,12Z,15Z)); catalysed by Choline/EthanolaminePhosphoTransferase (cept-1)

Proteins:
PhosphatidylSerine SYnthase (pssy-1, Q09643); Phosphocholine CYtidylylTransferase (pcyt-2.1, X5LPX5); Putative choline-phosphate cytidylyltransferase (pcyt-1, P49583); Phosphatidylserine decarboxylase proenzyme, mitochondrial (psd-1, Q10949); Choline/EthanolaminePhosphoTransferase (cept-1, G5EC09); Putative choline kinase B3 (ckb-3, P46560)

Metabolites:
Adenosine diphosphate; Adenosine triphosphate; CDP-Choline; CDP-Ethanolamine; Carbon dioxide; Choline; Cytidine monophosphate; Cytidine triphosphate; DG(i-15:0/18:3(9Z,12Z,15Z)/0:0); Ethanolamine; Hydrogen Ion; L-Serine; O-Phosphoethanolamine; PC(i-15:0/18:3(9Z,12Z,15Z)); PE(i-15:0/18:3(9Z,12Z,15Z)); PS(i-15:0/18:3(9Z,12Z,15Z)); Phosphorylcholine; Pyrophosphate

References:
PMID 28978773, PMID 26121959, PMID 9851916, PMID 12758145